One subsystem of 699037.5 (emmamglass/PATHGENN), a genome-scale metabolic model of Clostridioides difficile M68: 3 reactions and 5 genes.
The model file names no subsystems; reactions are grouped by the subsystem or pathway that their identifiers have in BiGG, VMH, KEGG or MetaCyc, so a group may be only a fragment of its pathway.
Identifiers like cdf:CD630_34630 are KEGG genes, often of other species, which seem to stand in for this genome's matching genes.

reaction | equation | compartment | EC | gene rule | PMID
ALAR | L-Alanine ⇌ D-Alanine | cytosol | 5.1.1.1 | cdf:CD630_34630 | -
D-Alanine:poly(ribitol phosphate) ligase (AMP-forming) | (Ribitol phosphate)n + ATP + D-Alanine ⇌ O-D-Alanyl-poly(ribitol phosphate) + PPi + AMP + H+ | cytosol | 6.1.1.13 | cdc:CD196_2697 or cdc:CD196_2695 | -
ALAALAr | ATP + 2 D-Alanine → ADP + Phosphate + H+ + Ala-Ala | cytosol | 6.3.2.4 | mmn:midi_01206 or cdf:CD630_14080 | -

Genes: cdc:CD196_2697, cdc:CD196_2695, mmn:midi_01206, cdf:CD630_14080, cdf:CD630_34630

Subsystem: D-Alanine metabolism